TCA cycle in Pseudomonas fluorescens F113
Subsystem of EMBL GEMs Pseudomonas fluorescens F113, a genome-scale metabolic model of Pseudomonas fluorescens F113. It holds 3 reactions and 4 genes.
The model file names no subsystems; reactions are grouped by the subsystem or pathway that their identifiers have in BiGG, VMH, KEGG or MetaCyc, so a group may be only a fragment of its pathway.

1. Pyruvate carboxylase, EC 6.4.1.1
   ATP + Bicarbonate + Pyruvate → ADP + H+ + Oxaloacetate + Phosphate  (cytosol)
   Genes: HU749_RS00575 [WP_003187105_1]

2. Pyruvate dehydrogenase (dihydrolipoamide dehydrogenase) reversible, EC 1.8.1.4
   NAD+ + Dihydrolipoamide → H+ + NADH + Lipoamide  (cytosol)
   Genes: WP_014339582.1 or WP_014340957.1

3. Oxoglutarate dehydrogenase (lipoamide), EC 1.2.4.2
   2-Oxoglutarate + H+ + Lipoamide ⇌ CO2 + S Succinyldihydrolipoamide  (cytosol)
   Genes: HU749_RS21825 [WP_014339584_1]